One subsystem of Path2Models BMID000000141100, a genome-scale metabolic model of Dickeya dadantii (strain Ech703): 1 reaction and 3 genes.
The model assigns no subsystems; reactions are grouped by the KEGG pathway of their KEGG reaction, so a group may be only a fragment of its pathway. Arrows are two-way because the pipeline did not curate directions.

1. (1S,2R)-1-C-(indol-3-yl)glycerol 3-phosphate D-glyceraldehyde-3-phosphate-lyase, EC 4.1.2.8, 4.2.1.20
   indole + D-glyceraldehyde 3-phosphate <=> (1S,2R)-1-C-(indol-3-yl)glycerol 3-phosphate(2-)  (intracellular)
   Genes: Dd703_1937 or MetaCyc_GHJU_1976_MONOMER or MetaCyc_GHJU_1977_MONOMER

Genes: Dd703_1937, MetaCyc_GHJU_1976_MONOMER, MetaCyc_GHJU_1977_MONOMER

Subsystem: Benzoxazinoid biosynthesis